1280940.3 (emmamglass/Bacterial_Pathogens_GENRE_Database): Chloroalkane and chloroalkene degradation
Organism: Mycoplasmoides pneumoniae M2592
3 reactions and 2 genes.
The model file names no subsystems; reactions are grouped by the subsystem or pathway that their identifiers have in BiGG, VMH, KEGG or MetaCyc, so a group may be only a fragment of its pathway.
The model names genes by KEGG entries, such as phb:HYN04_09505. These are probably homologs, not this organism's own genes.

reaction | equation | compartment | EC | gene rule | PMID
cis-3-Chloro-2-propene-1-ol:NAD+ oxidoreductase | cis-3-Chloro-2-propene-1-ol + NAD <-> cis-3-Chloroallyl aldehyde + NADH + H+ | cytosol | 1.1.1.1 | phb:HYN04_09505 | -
Formaldehyde dehydrogenase | Formaldehyde + H2O + NAD <-> Formate + NADH + 2 H+ | cytosol | 1.2.1.46 | strd:NI25_19920 | -
R09158 | Trichloroacetate -> CO2 | cytosol | - | - | -

Genes: phb:HYN04_09505, strd:NI25_19920